AGORA2 Streptococcus agalactiae MRI Z1 218: Fatty acid synthesis
Organism: Streptococcus agalactiae MRI Z1 218
120 reactions and 9 genes.

1. 10-methyl-undecanoyl-ACPmalonyl-[acyl-carrier-protein] C-acyltransferase (decarboxylating) (3OAS10M11), EC 2.3.1.41
   10-methyl-undecanoyl-ACP + H+ + Malonyl-[acyl-carrier protein] -> 12-methyl-3-oxo-tridecanoyl-ACP + acyl carrier protein + CO2  (cytosol)
   Genes: (SAG0166_RS0102470 or SAG0166_RS0108445) and SAG0166_RS0102445
   MetaNetX MNXR47572

2. 12-methyl-3-oxo-tridecanoyl-ACPNADP+ oxidoreductase (3OAR12M13), EC 1.1.1.100
   12-methyl-3-oxo-tridecanoyl-ACP + H+ + NADPH <-> 12-methyl-3-hydroxy-tridecanoyl-ACP + NADP+  (cytosol)
   Genes: SAG0166_RS0102465 or SAG0166_RS0108410
   MetaNetX MNXR27700

3. 12-methyl-tridecanoyl-ACPmalonyl-[acyl-carrier-protein] C-acyltransferase (decarboxylating) (3OAS12M13), EC 2.3.1.41
   12-methyl-tridecanoyl-ACP + H+ + Malonyl-[acyl-carrier protein] -> 14-methyl-3-oxo-pentadecanoyl-ACP + acyl carrier protein + CO2  (cytosol)
   Genes: SAG0166_RS0102445 and (SAG0166_RS0102470 or SAG0166_RS0108445)
   MetaNetX MNXR47573

4. 14-methyl-3-oxo-pentadecanoyl-ACPNADP+ oxidoreductase (3OAR14M15), EC 1.1.1.100
   14-methyl-3-oxo-pentadecanoyl-ACP + H+ + NADPH <-> 14-methyl-3-hydroxy-pentadecanoyl-ACP + NADP+  (cytosol)
   Genes: SAG0166_RS0102465 or SAG0166_RS0108410
   MetaNetX MNXR27704

5. 2-methylpropionyl-ACPmalonyl-[acyl-carrier-protein] C-acyltransferase (decarboxylating) (3OAS2M3), EC 2.3.1.41
   2-methylpropionyl-ACP,isobutyryl-ACP + H+ + Malonyl-[acyl-carrier protein] -> 4-methyl-3-oxo-pentanoyl-ACP + acyl carrier protein + CO2  (cytosol)
   Genes: (SAG0166_RS0102470 or SAG0166_RS0108445) and SAG0166_RS0102445
   MetaNetX MNXR47568

6. 4-methyl-3-oxo-pentanoyl-ACPNADP+ oxidoreductase (3OAR4M5), EC 1.1.1.100
   4-methyl-3-oxo-pentanoyl-ACP + H+ + NADPH <-> 4-methyl-3-hydroxy-pentanoyl-ACP + NADP+  (cytosol)
   Genes: SAG0166_RS0102465 or SAG0166_RS0108410
   MetaNetX MNXR27684

7. 3-methylbutanoyl-ACPmalonyl-[acyl-carrier-protein] C-acyltransferase (decarboxylating) (3OAS3M4), EC 2.3.1.41
   3-methylbutanoyl-ACP,isovaleryl-ACP + H+ + Malonyl-[acyl-carrier protein] -> 5-methyl-3-oxo-hexanoyl-ACP + acyl carrier protein + CO2  (cytosol)
   Genes: (SAG0166_RS0102470 or SAG0166_RS0108445) and SAG0166_RS0102445
   MetaNetX MNXR47561

8. 5-methyl-3-oxo-hexanoyl-ACPNADP+ oxidoreductase (3OAR5M6), EC 1.1.1.100
   5-methyl-3-oxo-hexanoyl-ACP + H+ + NADPH <-> 5-methyl-3-hydroxy-hexanoyl-ACP + NADP+  (cytosol)
   Genes: SAG0166_RS0102465 or SAG0166_RS0108410
   MetaNetX MNXR27659

9. 5-methyl-3-hydroxy-hexanoyl-ACP hydro-lyase (3HAD5M6), EC 4.2.1.59
   5-methyl-3-hydroxy-hexanoyl-ACP -> 5-methyl-trans-hex-2-enoyl-ACP + H2O  (cytosol)
   MetaNetX MNXR27660

10. 5mthex2eACP[c][e]:nad[c]P+ oxidoreductase (A-specific) (EAR5M6), EC 1.3.1.10
   5-methyl-trans-hex-2-enoyl-ACP + H+ + NADPH -> 5-methyl-hexanoyl-ACP + NADP+  (cytosol)
   MetaNetX MNXR27661

11. 5-methyl-hexanoyl-ACPmalonyl-[acyl-carrier-protein] C-acyltransferase (decarboxylating) (3OAS5M6), EC 2.3.1.41
   5-methyl-hexanoyl-ACP + H+ + Malonyl-[acyl-carrier protein] -> 7-methyl-3-oxo-octanoyl-ACP + acyl carrier protein + CO2  (cytosol)
   Genes: SAG0166_RS0102445 and (SAG0166_RS0102470 or SAG0166_RS0108445)
   MetaNetX MNXR47562

12. 7-methyl-3-oxo-octanoyl-ACPNADP+ oxidoreductase (3OAR7M8), EC 1.1.1.100
   7-methyl-3-oxo-octanoyl-ACP + H+ + NADPH <-> 7-methyl-3-hydroxy-octanoyl-ACP + NADP+  (cytosol)
   Genes: SAG0166_RS0108410 or SAG0166_RS0102465
   MetaNetX MNXR27663

13. 7-methyl-3-hydroxy-octanoyl-ACP hydro-lyase (3HAD7M8), EC 4.2.1.59
   7-methyl-3-hydroxy-octanoyl-ACP -> 7-methyl-trans-oct-2-enoyl-ACP + H2O  (cytosol)
   MetaNetX MNXR27664

14. 7mtoct2eACP[c][e]:nad[c]P+ oxidoreductase (A-specific) (EAR7M8), EC 1.3.1.10
   7-methyl-trans-oct-2-enoyl-ACP + H+ + NADPH -> 7-methyl-octanoyl-ACP + NADP+  (cytosol)
   MetaNetX MNXR27665

15. 7-methyl-octanoyl-ACPmalonyl-[acyl-carrier-protein] C-acyltransferase (decarboxylating) (3OAS7M8), EC 2.3.1.41
   7-methyl-octanoyl-ACP + H+ + Malonyl-[acyl-carrier protein] -> 9-methyl-3-oxo-decanoyl-ACP + acyl carrier protein + CO2  (cytosol)
   Genes: (SAG0166_RS0108445 or SAG0166_RS0102470) and SAG0166_RS0102445
   MetaNetX MNXR47563

16. 9-methyl-3-oxo-decanoyl-ACPNADP+ oxidoreductase (3OAR9M10), EC 1.1.1.100
   9-methyl-3-oxo-decanoyl-ACP + H+ + NADPH <-> 9-methyl-3-hydroxy-decanoyl-ACP + NADP+  (cytosol)
   Genes: SAG0166_RS0102465 or SAG0166_RS0108410
   MetaNetX MNXR27667

17. 9-methyl-3-hydroxy-decanoyl-ACP hydro-lyase (3HAD9M10), EC 4.2.1.59
   9-methyl-3-hydroxy-decanoyl-ACP -> 9-methyl-trans-dec-2-enoyl-ACP + H2O  (cytosol)
   MetaNetX MNXR27668

18. 9mtdec2eACP[c][e]:nad[c]P+ oxidoreductase (A-specific (EAR9M10), EC 1.3.1.10
   9-methyl-trans-dec-2-enoyl-ACP + H+ + NADPH -> 9-methyl-decanoyl-ACP + NADP+  (cytosol)
   MetaNetX MNXR27669

19. 9-methyl-decanoyl-ACPmalonyl-[acyl-carrier-protein] C-acyltransferase (decarboxylating) (3OAS9M10), EC 2.3.1.41
   9-methyl-decanoyl-ACP + H+ + Malonyl-[acyl-carrier protein] -> 11-methyl-3-oxo-dodecanoyl-ACP + acyl carrier protein + CO2  (cytosol)
   Genes: (SAG0166_RS0102470 or SAG0166_RS0108445) and SAG0166_RS0102445
   MetaNetX MNXR47564

20. 11-methyl-3-oxo-dodecanoyl-ACPNADP+ oxidoreductase (3OAR11M12), EC 1.1.1.100
   11-methyl-3-oxo-dodecanoyl-ACP + H+ + NADPH <-> 11-methyl-3-hydroxy-dodecanoyl-ACP + NADP+  (cytosol)
   Genes: SAG0166_RS0108410 or SAG0166_RS0102465
   MetaNetX MNXR27671

21. 11-methyl-3-hydroxy-dodecanoyl-ACP hydro-lyase (3HAD11M12), EC 4.2.1.59
   11-methyl-3-hydroxy-dodecanoyl-ACP -> 11-methyl-trans-dodec-2-enoyl-ACP + H2O  (cytosol)
   MetaNetX MNXR27672

22. 11mtddec2eACP[c][e]:nad[c]P+ oxidoreductase (A-specific) (EAR11M12), EC 1.3.1.10
   11-methyl-trans-dodec-2-enoyl-ACP + H+ + NADPH -> 11-methyl-dodecanoyl-ACP + NADP+  (cytosol)
   MetaNetX MNXR27673

23. 11-methyl-dodecanoyl-ACPmalonyl-[acyl-carrier-protein] C-acyltransferase (decarboxylating) (3OAS11M12), EC 2.3.1.41
   11-methyl-dodecanoyl-ACP + H+ + Malonyl-[acyl-carrier protein] -> 13-methyl-3-oxo-tetra-decanoyl-ACP + acyl carrier protein + CO2  (cytosol)
   Genes: (SAG0166_RS0102470 or SAG0166_RS0108445) and SAG0166_RS0102445
   MetaNetX MNXR47565

24. 13-methyl-3-oxo-tetra-decanoyl-ACPNADP+ oxidoreductase (3OAR13M14), EC 1.1.1.100
   13-methyl-3-oxo-tetra-decanoyl-ACP + H+ + NADPH <-> 13-methyl-3-hydroxy-tetra-decanoyl-ACP + NADP+  (cytosol)
   Genes: SAG0166_RS0102465 or SAG0166_RS0108410
   MetaNetX MNXR27675

25. 13-methyl-3-hydroxy-tetra-decanoyl-ACP hydro-lyase (3HAD13M14), EC 4.2.1.59
   13-methyl-3-hydroxy-tetra-decanoyl-ACP -> 13-methyl-trans-tetra-dec-2-enoyl-ACP + H2O  (cytosol)
   MetaNetX MNXR27676

26. 13mtmrs2eACP[c][e]:nad[c]P+ oxidoreductase (A-specific) (EAR13M14), EC 1.3.1.10
   13-methyl-trans-tetra-dec-2-enoyl-ACP + H+ + NADPH -> 13-methyl-tetra-decanoyl-ACP + NADP+  (cytosol)
   MetaNetX MNXR27677

27. 13-methyl-tetra-decanoyl-ACPmalonyl-[acyl-carrier-protein] C-acyltransferase (decarboxylating) (3OAS13M14), EC 2.3.1.41
   13-methyl-tetra-decanoyl-ACP + H+ + Malonyl-[acyl-carrier protein] -> 15-methyl-3-oxo-hexa-decanoyl-ACP + acyl carrier protein + CO2  (cytosol)
   Genes: SAG0166_RS0102445 and (SAG0166_RS0102470 or SAG0166_RS0108445)
   MetaNetX MNXR47566

28. 15-methyl-3-oxo-hexa-decanoyl-ACPNADP+ oxidoreductase (3OAR15M16), EC 1.1.1.100
   15-methyl-3-oxo-hexa-decanoyl-ACP + H+ + NADPH <-> 15-methyl-3-hydroxy-hexa-decanoyl-ACP + NADP+  (cytosol)
   Genes: SAG0166_RS0108410 or SAG0166_RS0102465
   MetaNetX MNXR27679

29. 15-methyl-3-hydroxy-hexa-decanoyl-ACP hydro-lyase (3HAD15M16), EC 4.2.1.59
   15-methyl-3-hydroxy-hexa-decanoyl-ACP -> 15-methyl-trans-hexa-dec-2-enoyl-ACP + H2O  (cytosol)
   MetaNetX MNXR27680

30. 15mtpalm2eACP[c][e]:nad[c]P+ oxidoreductase (A-specific) (EAR15M16), EC 1.3.1.10
   15-methyl-trans-hexa-dec-2-enoyl-ACP + H+ + NADPH -> 15-methyl-hexa-decanoyl-ACP + NADP+  (cytosol)
   MetaNetX MNXR27681

31. 4-methyl-3-oxo-hexanoyl-ACPmalonyl-[acyl-carrier-protein] C-acyltransferase (decarboxylating) (3OAS4M3O6), EC 2.3.1.41
   2-methylbutanoyl-ACP,2-methylbutyryl-ACP + H+ + Malonyl-[acyl-carrier protein] -> 4-methyl-3-oxo-hexanoyl-ACP + acyl carrier protein + CO2  (cytosol)
   Genes: (SAG0166_RS0102470 or SAG0166_RS0108445) and SAG0166_RS0102445
   MetaNetX MNXR47554

32. 4-methyl-3-oxo-hexanoyl-ACPNADP+ oxidoreductase (3OAR4M6), EC 1.1.1.100
   4-methyl-3-oxo-hexanoyl-ACP + H+ + NADPH <-> 4-methyl-3-hydroxy-hexanoyl-ACP + NADP+  (cytosol)
   Genes: SAG0166_RS0108410 or SAG0166_RS0102465
   MetaNetX MNXR27634

33. 4-methyl-3-hydroxy-hexanoyl-ACP hydro-lyase (3HAD4M6), EC 4.2.1.59
   4-methyl-3-hydroxy-hexanoyl-ACP -> 4-methyl-trans-hex-2-enoyl-ACP + H2O  (cytosol)
   MetaNetX MNXR27635

34. 4mthex2eACP[c][e]:nad[c]P+ oxidoreductase (A-specific) (EAR4M6), EC 1.3.1.10
   4-methyl-trans-hex-2-enoyl-ACP + H+ + NADPH -> 4-methyl-hexanoyl-ACP + NADP+  (cytosol)
   MetaNetX MNXR27636

35. 4-methyl-hexanoyl-ACPmalonyl-[acyl-carrier-protein] C-acyltransferase (decarboxylating) (3OAS4M6), EC 2.3.1.41
   4-methyl-hexanoyl-ACP + H+ + Malonyl-[acyl-carrier protein] -> 6-methyl-3-oxo-octanoyl-ACP + acyl carrier protein + CO2  (cytosol)
   Genes: SAG0166_RS0102445 and (SAG0166_RS0108445 or SAG0166_RS0102470)
   MetaNetX MNXR47555

36. 6-methyl-3-oxo-octanoyl-ACPNADP+ oxidoreductase (3OAR6M8), EC 1.1.1.100
   6-methyl-3-oxo-octanoyl-ACP + H+ + NADPH <-> 6-methyl-3-hydroxy-octanoyl-ACP + NADP+  (cytosol)
   Genes: SAG0166_RS0102465 or SAG0166_RS0108410
   MetaNetX MNXR27638

37. 6-methyl-3-hydroxy-octanoyl-ACP hydro-lyase (3HAD6M8), EC 4.2.1.59
   6-methyl-3-hydroxy-octanoyl-ACP -> 6-methyl-trans-oct-2-enoyl-ACP + H2O  (cytosol)
   MetaNetX MNXR27639

38. 6mtoct2eACP[c][e]:nad[c]P+ oxidoreductase (A-specific) (EAR6M8), EC 1.3.1.10
   6-methyl-trans-oct-2-enoyl-ACP + H+ + NADPH -> 6-methyl-octanoyl-ACP + NADP+  (cytosol)
   MetaNetX MNXR27640

39. 6-methyl-octanoyl-ACPmalonyl-[acyl-carrier-protein] C-acyltransferase (decarboxylating) (3OAS6M8), EC 2.3.1.41
   6-methyl-octanoyl-ACP + H+ + Malonyl-[acyl-carrier protein] -> 8-methyl-3-oxo-decanoyl-ACP + acyl carrier protein + CO2  (cytosol)
   Genes: (SAG0166_RS0102470 or SAG0166_RS0108445) and SAG0166_RS0102445
   MetaNetX MNXR47556

40. 8-methyl-3-oxo-decanoyl-ACPNADP+ oxidoreductase (3OAR8M10), EC 1.1.1.100
   8-methyl-3-oxo-decanoyl-ACP + H+ + NADPH <-> 8-methyl-3-hydroxy-decanoyl-ACP + NADP+  (cytosol)
   Genes: SAG0166_RS0102465 or SAG0166_RS0108410
   MetaNetX MNXR27642

41. 8-methyl-3-hydroxy-decanoyl-ACP hydro-lyase (3HAD8M10), EC 4.2.1.59
   8-methyl-3-hydroxy-decanoyl-ACP -> 8-methyl-trans-dec-2-enoyl-ACP + H2O  (cytosol)
   MetaNetX MNXR27643

42. 8mtdec2eACP[c][e]:nad[c]P+ oxidoreductase (A-specific) (EAR8M10), EC 1.3.1.10
   8-methyl-trans-dec-2-enoyl-ACP + H+ + NADPH -> 8-methyl-decanoyl-ACP + NADP+  (cytosol)
   MetaNetX MNXR27644

43. 8-methyl-decanoyl-ACPmalonyl-[acyl-carrier-protein] C-acyltransferase (decarboxylating) (3OAS8M10), EC 2.3.1.41
   8-methyl-decanoyl-ACP + H+ + Malonyl-[acyl-carrier protein] -> 10-methyl-3-oxo-dodecanoyl-ACP + acyl carrier protein + CO2  (cytosol)
   Genes: (SAG0166_RS0102470 or SAG0166_RS0108445) and SAG0166_RS0102445
   MetaNetX MNXR47557

44. 10-methyl-3-oxo-dodecanoyl-ACPNADP+ oxidoreductase (3OAR10M12), EC 1.1.1.100
   10-methyl-3-oxo-dodecanoyl-ACP + H+ + NADPH <-> 10-methyl-3-hydroxy-dodecanoyl-ACP + NADP+  (cytosol)
   Genes: SAG0166_RS0102465 or SAG0166_RS0108410
   MetaNetX MNXR27646

45. 10-methyl-3-hydroxy-dodecanoyl-ACP hydro-lyase (3HAD10M12), EC 4.2.1.59
   10-methyl-3-hydroxy-dodecanoyl-ACP -> 10-methyl-trans-dodec-2-enoyl-ACP + H2O  (cytosol)
   MetaNetX MNXR27647

46. 10mtddec2eACP[c][e]:nad[c]P+ oxidoreductase (A-specific) (EAR10M12), EC 1.3.1.10
   10-methyl-trans-dodec-2-enoyl-ACP + H+ + NADPH -> 10-methyl-dodecanoyl-ACP + NADP+  (cytosol)
   MetaNetX MNXR27648

47. 10-methyl-dodecanoyl-ACPmalonyl-[acyl-carrier-protein] C-acyltransferase (decarboxylating) (3OAS10M12), EC 2.3.1.41
   10-methyl-dodecanoyl-ACP + H+ + Malonyl-[acyl-carrier protein] -> 12-methyl-3-oxo-tetra-decanoyl-ACP + acyl carrier protein + CO2  (cytosol)
   Genes: SAG0166_RS0102445 and (SAG0166_RS0102470 or SAG0166_RS0108445)
   MetaNetX MNXR47558

48. 12-methyl-3-oxo-tetra-decanoyl-ACPNADP+ oxidoreductase (3OAR12M14), EC 1.1.1.100
   12-methyl-3-oxo-tetra-decanoyl-ACP + H+ + NADPH <-> 12-methyl-3-hydroxy-tetra-decanoyl-ACP + NADP+  (cytosol)
   Genes: SAG0166_RS0108410 or SAG0166_RS0102465
   MetaNetX MNXR27650

49. 12-methyl-3-hydroxy-tetra-decanoyl-ACP hydro-lyase (3HAD12M14), EC 4.2.1.59
   12-methyl-3-hydroxy-tetra-decanoyl-ACP -> 12-methyl-trans-tetra-dec-2-enoyl-ACP + H2O  (cytosol)
   MetaNetX MNXR27651

50. 12mtmrs2eACP[c][e]:nad[c]P+ oxidoreductase (A-specific) (EAR12M14), EC 1.3.1.10
   12-methyl-trans-tetra-dec-2-enoyl-ACP + H+ + NADPH -> 12-methyl-tetra-decanoyl-ACP + NADP+  (cytosol)
   MetaNetX MNXR27652

51. 12-methyl-tetra-decanoyl-ACPmalonyl-[acyl-carrier-protein] C-acyltransferase (decarboxylating) (3OAS12M14), EC 2.3.1.41
   12-methyl-tetra-decanoyl-ACP + H+ + Malonyl-[acyl-carrier protein] -> 14-methyl-3-oxo-hexa-decanoyl-ACP + acyl carrier protein + CO2  (cytosol)
   Genes: (SAG0166_RS0108445 or SAG0166_RS0102470) and SAG0166_RS0102445
   MetaNetX MNXR47559

52. 14-methyl-3-oxo-hexa-decanoyl-ACPNADP+ oxidoreductase (3OAR14M16), EC 1.1.1.100
   14-methyl-3-oxo-hexa-decanoyl-ACP + H+ + NADPH <-> 14-methyl-3-hydroxy-hexa-decanoyl-ACP + NADP+  (cytosol)
   Genes: SAG0166_RS0102465 or SAG0166_RS0108410
   MetaNetX MNXR27654

53. 14-methyl-3-hydroxy-hexa-decanoyl-ACP hydro-lyase (3HAD14M16), EC 4.2.1.59
   14-methyl-3-hydroxy-hexa-decanoyl-ACP -> 14-methyl-trans-hexa-dec-2-enoyl-ACP + H2O  (cytosol)
   MetaNetX MNXR27655

54. 14mtpalm2eACP[c][e]:nad[c]P+ oxidoreductase (A-specific) (EAR14M16), EC 1.3.1.10
   14-methyl-trans-hexa-dec-2-enoyl-ACP + H+ + NADPH -> 14-methyl-hexa-decanoyl-ACP + NADP+  (cytosol)
   MetaNetX MNXR27656

55. 4-methyl-pentanoyl-ACPmalonyl-[acyl-carrier-protein] C-acyltransferase (decarboxylating) (3OAS4M5), EC 2.3.1.41
   4-methyl-pentanoyl-ACP + H+ + Malonyl-[acyl-carrier protein] -> 6-methyl-3-oxo-heptanoyl-ACP + acyl carrier protein + CO2  (cytosol)
   Genes: (SAG0166_RS0108445 or SAG0166_RS0102470) and SAG0166_RS0102445
   MetaNetX MNXR47569

56. 6-methyl-3-oxo-heptanoyl-ACPNADP+ oxidoreductase (3OAR6M7), EC 1.1.1.100
   6-methyl-3-oxo-heptanoyl-ACP + H+ + NADPH <-> 6-methyl-3-hydroxy-heptanoyl-ACP + NADP+  (cytosol)
   Genes: SAG0166_RS0108410 or SAG0166_RS0102465
   MetaNetX MNXR27688

57. 6-methyl-heptanoyl-ACPmalonyl-[acyl-carrier-protein] C-acyltransferase (decarboxylating) (3OAS6M7), EC 2.3.1.41
   6-methyl-heptanoyl-ACP + H+ + Malonyl-[acyl-carrier protein] -> 8-methyl-3-oxo-nonanoyl-ACP + acyl carrier protein + CO2  (cytosol)
   Genes: SAG0166_RS0102445 and (SAG0166_RS0108445 or SAG0166_RS0102470)
   MetaNetX MNXR47570

58. 8-methyl-3-oxo-nonanoyl-ACPNADP+ oxidoreductase (3OAR8M9), EC 1.1.1.100
   8-methyl-3-oxo-nonanoyl-ACP + H+ + NADPH <-> 8-methyl-3-hydroxy-nonanoyl-ACP + NADP+  (cytosol)
   Genes: SAG0166_RS0108410 or SAG0166_RS0102465
   MetaNetX MNXR27692

59. 8-methyl-nonanoyl-ACPmalonyl-[acyl-carrier-protein] C-acyltransferase (decarboxylating) (3OAS8M9), EC 2.3.1.41
   8-methyl-nonanoyl-ACP + H+ + Malonyl-[acyl-carrier protein] -> 10-methyl-3-oxo-undecanoyl-ACP + acyl carrier protein + CO2  (cytosol)
   Genes: (SAG0166_RS0102470 or SAG0166_RS0108445) and SAG0166_RS0102445
   MetaNetX MNXR47571

60. 10-methyl-3-oxo-undecanoyl-ACPNADP+ oxidoreductase (3OAR10M11), EC 1.1.1.100
   10-methyl-3-oxo-undecanoyl-ACP + H+ + NADPH <-> 10-methyl-3-hydroxy-undecanoyl-ACP + NADP+  (cytosol)
   Genes: SAG0166_RS0108410 or SAG0166_RS0102465
   MetaNetX MNXR27696

61. 3-hydroxyacyl-CoA dehydratase (3-hydroxyisobutyryl-CoA) (ECOAH12), EC 4.2.1.17
   2-Methylprop-2-enoyl-CoA + H2O -> (S)-3-Hydroxyisobutyryl-CoA  (cytosol)
   Genes: WP_000667365.1
   MetaNetX MNXR32870

62. 2-Methylprop-2-enoyl-CoA (2-Methylbut-2-enoyl-CoA) (ECOAH9), EC 4.2.1.17
   2-methylcrotonoyl-CoA(4-) + H2O <-> (2S,3S)-3-hydroxy-2-methylbutanoyl-CoA(4-)  (cytosol)
   Genes: WP_000667365.1
   MetaNetX MNXR1873

63. 3-hydroxyacyl-CoA dehydrogenase (2-Methylacetoacetyl-CoA) (HACD9), EC 1.1.1.35
   (2S,3S)-3-hydroxy-2-methylbutanoyl-CoA(4-) + NAD+ <-> 2-methylacetoacetyl-CoA(4-) + H+ + NADH  (cytosol)
   Genes: (SAG0166_RS0100975 and unknown gene) or SAG0166_RS0100975
   MetaNetX MNXR2909

64. Fatty-Acid- Coenzyme A Ligase (Tetradecanoate) (FACOAL140i), EC 6.2.1.3
   ATP + CoA + tetradecanoate (n-C14:0) -> AMP + Diphosphate + Tetradecanoyl-CoA (n-C14:0CoA)  (cytosol)
   Genes: WP_000894037.1 or SAG0166_RS0107885

65. C160 Fatty Acid Activation (FACOAL160i), EC 6.2.1.3
   ATP + CoA + Hexadecanoate (n-C16:0) -> AMP + Palmitoyl-CoA (n-C16:0CoA) + Diphosphate  (cytosol)
   Genes: SAG0166_RS0107885 or WP_000894037.1

66. Fatty-Acid- Coenzyme A Ligase (Hexadecenoate) (FACOAL161)
   ATP + CoA + Hexadecenoate (n-C16:1) <-> AMP + Hexadecenoyl-CoA (n-C16:1CoA) + Diphosphate  (cytosol)
   Genes: WP_000894037.1 or SAG0166_RS0107885
   MetaNetX MNXR99156

67. C180 Fatty Acid Activation (FACOAL180i), EC 6.2.1.3
   ATP + CoA + octadecanoate (n-C18:0) -> AMP + Diphosphate + Stearoyl-CoA (n-C18:0CoA)  (cytosol)
   Genes: WP_000894037.1 or SAG0166_RS0107885

68. C181 Fatty Acid Activation (FACOAL181i), EC 6.2.1.3
   ATP + CoA + octadecenoate (n-C18:1) -> AMP + Octadecenoyl-CoA (n-C18:1CoA) + Diphosphate  (cytosol)
   Genes: SAG0166_RS0107885 or WP_000894037.1

69. fatty-acid--CoA ligase (ANTEISO15) (FACOALAI15), EC 6.2.1.3
   ATP + CoA + Fatty acid (Anteiso-C15:0) <-> fa4coa,Anteiso-C15:0 CoA Anteisopentadecanoyl-CoA + AMP + Diphosphate  (cytosol)
   Genes: SAG0166_RS0107885 or WP_000894037.1
   MetaNetX MNXR27602

70. fatty-acid--CoA ligase (ANTEISO17) (FACOALAI17), EC 6.2.1.3
   ATP + CoA + Fatty acid (Anteiso-C17:0) <-> fa12coa,Anteiso-C17:0 CoA Anteisoheptadecanoyl-CoA + AMP + Diphosphate  (cytosol)
   Genes: WP_000894037.1 or SAG0166_RS0107885
   MetaNetX MNXR27605

71. fatty-acid--CoA ligase (ISO14) (FACOALI14), EC 6.2.1.3
   ATP + CoA + Fatty acid (Iso-C14:0) <-> AMP + fa1coa,Iso-C14:0 CoA Isotetradecanoyl-CoA + Diphosphate  (cytosol)
   Genes: WP_000894037.1 or SAG0166_RS0107885
   MetaNetX MNXR27601

72. fatty-acid--CoA ligase (ISO15) (FACOALI15), EC 6.2.1.3
   ATP + CoA + Fatty acid (Iso-C15:0) <-> AMP + fa3coa,Iso-C15:0 CoA Isopentadecanoyl-CoA + Diphosphate  (cytosol)
   Genes: WP_000894037.1 or SAG0166_RS0107885
   MetaNetX MNXR27603

73. fatty-acid--CoA ligase (ISO16) (FACOALI16), EC 6.2.1.3
   ATP + CoA + Fatty acid (iso-C16:0) <-> AMP + fa6coa,Iso-C16:0 CoA Isohexadecanoyl-CoA + Diphosphate  (cytosol)
   Genes: WP_000894037.1 or SAG0166_RS0107885
   MetaNetX MNXR27604

74. fatty-acid--CoA ligase (ISO17) (FACOALI17), EC 6.2.1.3
   ATP + CoA + Fatty acid (Iso-C17:0) <-> AMP + fa11coa, Iso-C17:0 CoA Isoheptadecanoyl-CoA + Diphosphate  (cytosol)
   Genes: WP_000894037.1 or SAG0166_RS0107885
   MetaNetX MNXR27606

75. 3-hydroxyacyl-CoA dehydrogenase (acetoacetyl-CoA) (HACD1), EC 1.1.1.35
   Acetoacetyl-CoA + H+ + NADH <-> (S)-3-hydroxybutanoyl-CoA(4-) + NAD+  (cytosol)
   Genes: (SAG0166_RS0100975 and unknown gene) or SAG0166_RS0100975
   MetaNetX MNXR2899

76. 3-hydroxyacyl-CoA dehydratase (3-hydroxybutanoyl-CoA) (ECOAH1), EC 4.2.1.17
   (S)-3-hydroxybutanoyl-CoA(4-) <-> crotonoyl-CoA(4-) + H2O  (cytosol)
   Genes: WP_000667365.1
   MetaNetX MNXR1863

77. 3-hydroxyacyl-CoA dehydrogenase (3-oxohexanoyl-CoA) (HACD2), EC 1.1.1.35
   3-Oxohexanoyl-CoA + H+ + NADH <-> (S)-3-Hydroxyhexanoyl-CoA + NAD+  (cytosol)
   Genes: (unknown gene and SAG0166_RS0100975) or SAG0166_RS0100975
   MetaNetX MNXR2901

78. 3-hydroxyacyl-CoA dehydrogenase (3-oxooctanoyl-CoA) (HACD3), EC 1.1.1.35
   3-Oxooctanoyl-CoA + H+ + NADH <-> (S)-3-Hydroxyoctanoyl-CoA + NAD+  (cytosol)
   Genes: (unknown gene and SAG0166_RS0100975) or SAG0166_RS0100975
   MetaNetX MNXR2902

79. 3-hydroxyacyl-CoA dehydratase (3-hydroxyoctanoyl-CoA) (ECOAH3), EC 4.2.1.17
   (S)-3-Hydroxyoctanoyl-CoA <-> H2O + trans-Oct-2-enoyl-CoA  (cytosol)
   Genes: WP_000667365.1
   MetaNetX MNXR1867

80. 3-hydroxyacyl-CoA dehydrogenase (3-oxodecanoyl-CoA) (HACD4), EC 1.1.1.35
   3-Oxodecanoyl-CoA + H+ + NADH <-> (S)-3-Hydroxydecanoyl-CoA + NAD+  (cytosol)
   Genes: (SAG0166_RS0100975 and unknown gene) or SAG0166_RS0100975
   MetaNetX MNXR2903

81. 3-hydroxyacyl-CoA dehydratase (3-hydroxydecanoyl-CoA) (ECOAH4), EC 4.2.1.17
   (S)-3-Hydroxydecanoyl-CoA <-> trans-Dec-2-enoyl-CoA + H2O  (cytosol)
   Genes: WP_000667365.1
   MetaNetX MNXR1868

82. 3-hydroxyacyl-CoA dehydrogenase (3-oxododecanoyl-CoA) (HACD5), EC 1.1.1.35
   3-Oxododecanoyl-CoA + H+ + NADH <-> (S)-3-Hydroxydodecanoyl-CoA + NAD+  (cytosol)
   Genes: (unknown gene and SAG0166_RS0100975) or SAG0166_RS0100975
   MetaNetX MNXR2904

83. 3-hydroxyacyl-CoA dehydratase (3-hydroxydodecanoyl-CoA) (ECOAH5), EC 4.2.1.17
   (S)-3-Hydroxydodecanoyl-CoA <-> trans-Dodec-2-enoyl-CoA + H2O  (cytosol)
   Genes: WP_000667365.1
   MetaNetX MNXR1869

84. 3-hydroxyacyl-CoA dehydrogenase (3-oxotetradecanoyl-CoA) (HACD6), EC 1.1.1.35
   3-Oxotetradecanoyl-CoA + H+ + NADH <-> (S)-3-Hydroxytetradecanoyl-CoA + NAD+  (cytosol)
   Genes: (unknown gene and SAG0166_RS0100975) or SAG0166_RS0100975
   MetaNetX MNXR2905

85. 3-hydroxyacyl-CoA dehydratase (3-hydroxytetradecanoyl-CoA) (ECOAH6), EC 4.2.1.17
   (S)-3-Hydroxytetradecanoyl-CoA <-> H2O + trans-Tetradec-2-enoyl-CoA  (cytosol)
   Genes: WP_000667365.1
   MetaNetX MNXR1870

86. 3-hydroxyacyl-CoA dehydrogenase (3-oxohexadecanoyl-CoA) (HACD7), EC 1.1.1.35
   3-oxopalmitoyl-CoA(4-) + H+ + NADH <-> (S)-3-Hydroxyhexadecanoyl-CoA + NAD+  (cytosol)
   Genes: (SAG0166_RS0100975 and unknown gene) or SAG0166_RS0100975
   MetaNetX MNXR2906

87. 3-hydroxyacyl-CoA dehydratase (3-hydroxyhexadecanoyl-CoA) (ECOAH7), EC 4.2.1.17
   (S)-3-Hydroxyhexadecanoyl-CoA <-> H2O + trans-Hexadec-2-enoyl-CoA  (cytosol)
   Genes: WP_000667365.1
   MetaNetX MNXR1871

88. 3-hydroxyadipyl-CoA dehydrogenase (NADH) (HADPCOADH3), EC 1.1.1.35
   (3S)-3-Hydroxyadipyl-CoA + NAD+ -> H+ + NADH + 3-Oxoadipyl-CoA  (cytosol)
   Genes: (unknown gene and SAG0166_RS0100975) or SAG0166_RS0100975
   MetaNetX MNXR60328

89. beta-ketoacyl-ACP synthase (KAS14), EC 2.3.1.41
   Acetyl-ACP + H+ + Malonyl-[acyl-carrier protein] -> acyl carrier protein + Acetoacetyl-ACP + CO2  (cytosol)
   Genes: (SAG0166_RS0108445 or SAG0166_RS0102470) and SAG0166_RS0102445
   MetaNetX MNXR83172

90. 3-oxoacyl-[acyl-carrier-protein] reductase (n-C4:0) (3OAR40), EC 1.1.1.100
   Acetoacetyl-ACP + H+ + NADPH <-> (3R)-3-Hydroxyacyl-[acyl-carrier protein] + NADP+  (cytosol)
   Genes: SAG0166_RS0102465 or SAG0166_RS0108410
   MetaNetX MNXR74285

91. 3-hydroxyacyl-[acyl-carrier-protein] dehydratase (n-C4:0) (3HAD40), EC 4.2.1.59
   (3R)-3-Hydroxyacyl-[acyl-carrier protein] -> But-2-enoyl-[acyl-carrier protein] + H2O  (cytosol)
   MetaNetX MNXR71008

92. enoyl-[acyl-carrier-protein] reductase (NADH) (n-C4:0) (EAR40x), EC 1.3.1.9
   But-2-enoyl-[acyl-carrier protein] + H+ + NADH -> Butyryl-ACP (n-C4:0ACP) + NAD+  (cytosol)

93. 3-oxoacyl-[acyl-carrier-protein] synthase (n-C6:0) (3OAS60), EC 2.3.1.41
   Butyryl-ACP (n-C4:0ACP) + H+ + Malonyl-[acyl-carrier protein] -> 3-Oxohexanoyl-[acyl-carrier protein] + acyl carrier protein + CO2  (cytosol)
   Genes: SAG0166_RS0102445 and (SAG0166_RS0108445 or SAG0166_RS0102470)
   MetaNetX MNXR81385

94. 3-oxoacyl-[acyl-carrier-protein] reductase (n-C6:0) (3OAR60), EC 1.1.1.100
   3-Oxohexanoyl-[acyl-carrier protein] + H+ + NADPH <-> (R)-3-Hydroxyhexanoyl-[acyl-carrier protein] + NADP+  (cytosol)
   Genes: SAG0166_RS0102465 or SAG0166_RS0108410
   MetaNetX MNXR68190

95. 3-hydroxyacyl-[acyl-carrier-protein] dehydratase (n-C6:0) (3HAD60), EC 4.2.1.59
   (R)-3-Hydroxyhexanoyl-[acyl-carrier protein] -> H2O + trans-Hex-2-enoyl-[acyl-carrier protein]  (cytosol)
   MetaNetX MNXR68177

96. enoyl-[acyl-carrier-protein] reductase (NADH) (n-C6:0) (EAR60x), EC 1.3.1.9
   H+ + NADH + trans-Hex-2-enoyl-[acyl-carrier protein] -> Hexanoyl-ACP (n-C6:0ACP) + NAD+  (cytosol)
   MetaNetX MNXR68780

97. 3-oxoacyl-[acyl-carrier-protein] synthase (n-C8:0) (3OAS80), EC 2.3.1.41
   H+ + Hexanoyl-ACP (n-C6:0ACP) + Malonyl-[acyl-carrier protein] -> 3-Oxooctanoyl-[acyl-carrier protein] + acyl carrier protein + CO2  (cytosol)
   Genes: SAG0166_RS0102445 and (SAG0166_RS0108445 or SAG0166_RS0102470)
   MetaNetX MNXR81386

98. 3-oxoacyl-[acyl-carrier-protein] reductase (n-C8:0) (3OAR80), EC 1.1.1.100
   3-Oxooctanoyl-[acyl-carrier protein] + H+ + NADPH <-> (R)-3-Hydroxyoctanoyl-[acyl-carrier protein] + NADP+  (cytosol)
   Genes: SAG0166_RS0108410 or SAG0166_RS0102465
   MetaNetX MNXR68191

99. 3-hydroxyacyl-[acyl-carrier-protein] dehydratase (n-C8:0) (3HAD80), EC 4.2.1.59
   (R)-3-Hydroxyoctanoyl-[acyl-carrier protein] -> H2O + trans-Oct-2-enoyl-[acyl-carrier protein]  (cytosol)
   MetaNetX MNXR68178

100. enoyl-[acyl-carrier-protein] reductase (NADH) (n-C8:0) (EAR80x), EC 1.3.1.9
   H+ + NADH + trans-Oct-2-enoyl-[acyl-carrier protein] -> NAD+ + Octanoyl-ACP (n-C8:0ACP)  (cytosol)
   MetaNetX MNXR68782

101. 3-oxoacyl-[acyl-carrier-protein] synthase (n-C10:0) (3OAS100), EC 2.3.1.41
   H+ + Malonyl-[acyl-carrier protein] + Octanoyl-ACP (n-C8:0ACP) -> 3-Oxodecanoyl-[acyl-carrier protein] + acyl carrier protein + CO2  (cytosol)
   Genes: SAG0166_RS0102445 and (SAG0166_RS0108445 or SAG0166_RS0102470)
   MetaNetX MNXR81380

102. 3-oxoacyl-[acyl-carrier-protein] reductase (n-C10:0) (3OAR100), EC 1.1.1.100
   3-Oxodecanoyl-[acyl-carrier protein] + H+ + NADPH <-> (R)-3-Hydroxydecanoyl-[acyl-carrier protein] + NADP+  (cytosol)
   Genes: SAG0166_RS0108410 or SAG0166_RS0102465
   MetaNetX MNXR68183

103. 3-hydroxyacyl-[acyl-carrier-protein] dehydratase (n-C10:0) (3HAD100), EC 4.2.1.59
   (R)-3-Hydroxydecanoyl-[acyl-carrier protein] -> H2O + trans-Dec-2-enoyl-[acyl-carrier protein]  (cytosol)
   MetaNetX MNXR68167

104. enoyl-[acyl-carrier-protein] reductase (NADH) (n-C10:0) (EAR100x), EC 1.3.1.9
   H+ + NADH + trans-Dec-2-enoyl-[acyl-carrier protein] -> Decanoyl-ACP (n-C10:0ACP) + NAD+  (cytosol)
   MetaNetX MNXR68768

105. 3-oxoacyl-[acyl-carrier-protein] synthase (n-C12:0) (3OAS120), EC 2.3.1.41
   Decanoyl-ACP (n-C10:0ACP) + H+ + Malonyl-[acyl-carrier protein] -> 3-Oxododecanoyl-[acyl-carrier protein] + acyl carrier protein + CO2  (cytosol)
   Genes: (SAG0166_RS0108445 or SAG0166_RS0102470) and SAG0166_RS0102445
   MetaNetX MNXR81381

106. 3-oxoacyl-[acyl-carrier-protein] reductase (n-C12:0) (3OAR120), EC 1.1.1.100
   3-Oxododecanoyl-[acyl-carrier protein] + H+ + NADPH <-> (R)-3-Hydroxydodecanoyl-[acyl-carrier protein] + NADP+  (cytosol)
   Genes: SAG0166_RS0108410 or SAG0166_RS0102465
   MetaNetX MNXR68184

107. 3-hydroxyacyl-[acyl-carrier-protein] dehydratase (n-C12:0) (3HAD120), EC 4.2.1.59
   (R)-3-Hydroxydodecanoyl-[acyl-carrier protein] -> H2O + trans-Dodec-2-enoyl-[acyl-carrier protein]  (cytosol)
   MetaNetX MNXR68168

108. enoyl-[acyl-carrier-protein] reductase (NADH) (n-C12:0) (EAR120x), EC 1.3.1.9
   H+ + NADH + trans-Dodec-2-enoyl-[acyl-carrier protein] -> Dodecanoyl-ACP (n-C12:0ACP) + NAD+  (cytosol)
   MetaNetX MNXR68770

109. 3-oxoacyl-[acyl-carrier-protein] synthase (n-C14:0) (3OAS140), EC 2.3.1.41
   Dodecanoyl-ACP (n-C12:0ACP) + H+ + Malonyl-[acyl-carrier protein] -> 3-Oxotetradecanoyl-[acyl-carrier protein] + acyl carrier protein + CO2  (cytosol)
   Genes: SAG0166_RS0102445 and (SAG0166_RS0108445 or SAG0166_RS0102470)
   MetaNetX MNXR81382

110. 3-oxoacyl-[acyl-carrier-protein] reductase (n-C14:0) (3OAR140), EC 1.1.1.100
   3-Oxotetradecanoyl-[acyl-carrier protein] + H+ + NADPH <-> (R)-3-Hydroxytetradecanoyl-[acyl-carrier protein] + NADP+  (cytosol)
   Genes: SAG0166_RS0102465 or SAG0166_RS0108410
   MetaNetX MNXR68185

111. 3-hydroxyacyl-[acyl-carrier-protein] dehydratase (n-C14:0) (3HAD140), EC 4.2.1.59
   (R)-3-Hydroxytetradecanoyl-[acyl-carrier protein] -> H2O + trans-Tetradec-2-enoyl-[acyl-carrier protein]  (cytosol)
   MetaNetX MNXR68170

112. enoyl-[acyl-carrier-protein] reductase (NADH) (n-C14:0) (EAR140x), EC 1.3.1.9
   H+ + NADH + trans-Tetradec-2-enoyl-[acyl-carrier protein] -> Myristoyl-ACP (n-C14:0ACP) + NAD+  (cytosol)
   MetaNetX MNXR68773

113. 3-oxoacyl-[acyl-carrier-protein] synthase (n-C16:0) (3OAS160), EC 2.3.1.41
   H+ + Malonyl-[acyl-carrier protein] + Myristoyl-ACP (n-C14:0ACP) -> 3-Oxohexadecanoyl-[acyl-carrier protein] + acyl carrier protein + CO2  (cytosol)
   Genes: SAG0166_RS0102445 and (SAG0166_RS0102470 or SAG0166_RS0108445)
   MetaNetX MNXR81383

114. 3-oxoacyl-[acyl-carrier-protein] reductase (n-C16:0) (3OAR160), EC 1.1.1.100
   3-Oxohexadecanoyl-[acyl-carrier protein] + H+ + NADPH <-> R-3-hydroxypalmitoyl-[acyl-carrier protein] + NADP+  (cytosol)
   Genes: SAG0166_RS0102465 or SAG0166_RS0108410
   MetaNetX MNXR68186

115. 3-hydroxyacyl-[acyl-carrier-protein] dehydratase (n-C16:0) (3HAD160), EC 4.2.1.59
   R-3-hydroxypalmitoyl-[acyl-carrier protein] -> H2O + trans-Hexadec-2-enoyl-[acyl-carrier protein]  (cytosol)
   MetaNetX MNXR68172

116. enoyl-[acyl-carrier-protein] reductase (NADH) (n-C16:0) (EAR160x), EC 1.3.1.9
   H+ + NADH + trans-Hexadec-2-enoyl-[acyl-carrier protein] -> NAD+ + Palmitoyl-ACP (n-C16:0ACP)  (cytosol)
   MetaNetX MNXR74372

117. 3-oxoacyl-[acyl-carrier-protein] synthase (n-C18:0) (3OAS180), EC 2.3.1.41
   H+ + Malonyl-[acyl-carrier protein] + Palmitoyl-ACP (n-C16:0ACP) -> 3-Oxooctadecanoyl-[acyl-carrier protein] + acyl carrier protein + CO2  (cytosol)
   Genes: (SAG0166_RS0102470 or SAG0166_RS0108445) and SAG0166_RS0102445
   MetaNetX MNXR79893

118. 3-oxoacyl-[acyl-carrier-protein] reductase (n-C18:0) (3OAR180), EC 1.1.1.100
   3-Oxooctadecanoyl-[acyl-carrier protein] + H+ + NADPH <-> (R)-3-Hydroxyoctadecanoyl-[acyl-carrier protein] + NADP+  (cytosol)
   Genes: SAG0166_RS0108410 or SAG0166_RS0102465
   MetaNetX MNXR27735

119. 3-hydroxyacyl-[acyl-carrier-protein] dehydratase (n-C18:0) (3HAD180), EC 4.2.1.59
   (R)-3-Hydroxyoctadecanoyl-[acyl-carrier protein] -> H2O + trans-octadec-2-enoyl-[acyl-carrier protein]  (cytosol)
   MetaNetX MNXR27736

120. enoyl-[acyl-carrier-protein] reductase (NADH) (n-C18:0) (EAR180x), EC 1.3.1.9
   H+ + NADH + trans-octadec-2-enoyl-[acyl-carrier protein] -> NAD+ + Octadecanoyl-ACP (n-C18:0ACP)  (cytosol)
   MetaNetX MNXR27738

Genes: SAG0166_RS0108410, SAG0166_RS0102465, SAG0166_RS0102445, SAG0166_RS0108445, SAG0166_RS0102470, WP_000667365.1, WP_000894037.1, SAG0166_RS0107885, SAG0166_RS0100975